1680.0 (lanl/friendlyNets): Valine, leucine and isoleucine degradation
Organism: Bifidobacterium adolescentis
4 reactions and 2 genes.
The model file names no subsystems; reactions are grouped by the subsystem or pathway that their identifiers have in BiGG, VMH, KEGG or MetaCyc, so a group may be only a fragment of its pathway.

1. Propanoyl-CoA:carbon-dioxide ligase (ADP-forming) (rxn01355_c0), EC 6.4.1.3
   Propionyl-CoA + ATP + H2CO3 -> D-methylmalonyl-CoA + ADP + Phosphate + H+  (cytosol)
   Genes: UQT37635.1

2. L-Isoleucine:2-oxoglutarate aminotransferase (rxn01575_c0), EC 2.6.1.42
   L-Isoleucine + 2-Oxoglutarate <-> 3MOP + L-Glutamate  (cytosol)
   Genes: UQT38109.1

3. L-Valine:2-oxoglutarate aminotransferase (rxn00903_c0), EC 2.6.1.42, 2.6.1.6
   2-Oxoglutarate + L-Valine <-> L-Glutamate + 3-Methyl-2-oxobutanoate  (cytosol)
   Genes: UQT38109.1

4. L-Leucine:2-oxoglutarate aminotransferase (rxn00806_c0), EC 2.6.1.42, 2.6.1.6, 2.6.1.67
   2-Oxoglutarate + L-Leucine <-> 4MOP + L-Glutamate  (cytosol)
   Genes: UQT38109.1